# Metabolic pathways - Streptomyces alboniger (part 1 of 9)
KEGG pathway salw01100
Organism: Streptomyces alboniger (Prokaryotes > Bacteria > Actinomycetota > Streptomyces)
Derived from the reference map by orthology, which does not show that the pathway is active here.
Class: Pathway map

beta-Oxidation (module M00087, complete in this genome):
Step 1: Palmitoyl-CoA <=> trans-Hexadec-2-enoyl-CoA. Palmitoyl-CoA + FAD <=> trans-Hexadec-2-enoyl-CoA + FADH2 (R01279, EC 1.3.8.7, 1.3.8.8). Catalysed by acyl-CoA dehydrogenase: CP975_02280, CP975_06775, CP975_32560; long-chain-acyl-CoA dehydrogenase: CP975_12460.
Step 2: trans-Hexadec-2-enoyl-CoA <=> (S)-3-Hydroxyhexadecanoyl-CoA. (S)-3-Hydroxyhexadecanoyl-CoA <=> trans-Hexadec-2-enoyl-CoA + H2O (R04738, EC 4.2.1.17). Catalysed by enoyl-CoA hydratase: CP975_25010; 3-hydroxyacyl-CoA dehydrogenase / enoyl-CoA hydratase / 3-hydroxybutyryl-CoA epimerase: CP975_31080.
Step 3: (S)-3-Hydroxyhexadecanoyl-CoA <=> 3-Oxopalmitoyl-CoA. (S)-3-Hydroxyhexadecanoyl-CoA + NAD+ <=> 3-Oxopalmitoyl-CoA + NADH + H+ (R04737, EC 1.1.1.35). Catalysed by 3-hydroxyacyl-CoA dehydrogenase / enoyl-CoA hydratase / 3-hydroxybutyryl-CoA epimerase: CP975_31080.
Step 4: 3-Oxopalmitoyl-CoA <=> Tetradecanoyl-CoA + Acetyl-CoA. Tetradecanoyl-CoA + Acetyl-CoA <=> CoA + 3-Oxopalmitoyl-CoA (R03991, EC 2.3.1.16). Catalysed by acetyl-CoA acyltransferase: CP975_04715, CP975_10345, CP975_10450, CP975_28005, CP975_30860.
Step 5: Tetradecanoyl-CoA <=> trans-Tetradec-2-enoyl-CoA. Tetradecanoyl-CoA + FAD <=> trans-Tetradec-2-enoyl-CoA + FADH2 (R03990, EC 1.3.8.7, 1.3.8.8). Catalysed by acyl-CoA dehydrogenase: CP975_02280, CP975_06775, CP975_32560; long-chain-acyl-CoA dehydrogenase: CP975_12460.
Step 6: trans-Tetradec-2-enoyl-CoA <=> (S)-3-Hydroxytetradecanoyl-CoA. (S)-3-Hydroxytetradecanoyl-CoA <=> trans-Tetradec-2-enoyl-CoA + H2O (R04740, EC 4.2.1.17). Catalysed by enoyl-CoA hydratase: CP975_25010; 3-hydroxyacyl-CoA dehydrogenase / enoyl-CoA hydratase / 3-hydroxybutyryl-CoA epimerase: CP975_31080.
Step 7: (S)-3-Hydroxytetradecanoyl-CoA <=> 3-Oxotetradecanoyl-CoA. (S)-3-Hydroxytetradecanoyl-CoA + NAD+ <=> 3-Oxotetradecanoyl-CoA + NADH (R04739, EC 1.1.1.35). Catalysed by 3-hydroxyacyl-CoA dehydrogenase / enoyl-CoA hydratase / 3-hydroxybutyryl-CoA epimerase: CP975_31080.
Step 8: 3-Oxotetradecanoyl-CoA <=> Lauroyl-CoA + Acetyl-CoA. Lauroyl-CoA + Acetyl-CoA <=> CoA + 3-Oxotetradecanoyl-CoA (R03858, EC 2.3.1.16). Catalysed by acetyl-CoA acyltransferase: CP975_04715, CP975_10345, CP975_10450, CP975_28005, CP975_30860.
Step 9: Lauroyl-CoA <=> 2-trans-Dodecenoyl-CoA. Lauroyl-CoA + FAD <=> 2-trans-Dodecenoyl-CoA + FADH2 (R03857, EC 1.3.8.7, 1.3.8.8). Catalysed by acyl-CoA dehydrogenase: CP975_02280, CP975_06775, CP975_32560; long-chain-acyl-CoA dehydrogenase: CP975_12460.
Step 10: 2-trans-Dodecenoyl-CoA <=> (S)-3-Hydroxydodecanoyl-CoA. (S)-3-Hydroxydodecanoyl-CoA <=> 2-trans-Dodecenoyl-CoA + H2O (R04170, EC 4.2.1.17). Catalysed by enoyl-CoA hydratase: CP975_25010; 3-hydroxyacyl-CoA dehydrogenase / enoyl-CoA hydratase / 3-hydroxybutyryl-CoA epimerase: CP975_31080.
Step 11: (S)-3-Hydroxydodecanoyl-CoA <=> 3-Oxododecanoyl-CoA. (S)-3-Hydroxydodecanoyl-CoA + NAD+ <=> 3-Oxododecanoyl-CoA + NADH + H+ (R04741, EC 1.1.1.35). Catalysed by 3-hydroxyacyl-CoA dehydrogenase / enoyl-CoA hydratase / 3-hydroxybutyryl-CoA epimerase: CP975_31080.
Step 12: 3-Oxododecanoyl-CoA <=> Decanoyl-CoA + Acetyl-CoA. Decanoyl-CoA + Acetyl-CoA <=> CoA + 3-Oxododecanoyl-CoA (R04742, EC 2.3.1.16). Catalysed by acetyl-CoA acyltransferase: CP975_04715, CP975_10345, CP975_10450, CP975_28005, CP975_30860.
Step 13: Decanoyl-CoA <=> trans-Dec-2-enoyl-CoA. Decanoyl-CoA + FAD <=> trans-Dec-2-enoyl-CoA + FADH2 (R04754, EC 1.3.8.7, 1.3.8.8). Catalysed by acyl-CoA dehydrogenase: CP975_02280, CP975_06775, CP975_32560; long-chain-acyl-CoA dehydrogenase: CP975_12460.
Step 14: trans-Dec-2-enoyl-CoA <=> (S)-Hydroxydecanoyl-CoA. (S)-Hydroxydecanoyl-CoA <=> trans-Dec-2-enoyl-CoA + H2O (R04744, EC 4.2.1.17). Catalysed by enoyl-CoA hydratase: CP975_25010; 3-hydroxyacyl-CoA dehydrogenase / enoyl-CoA hydratase / 3-hydroxybutyryl-CoA epimerase: CP975_31080.
Step 15: (S)-Hydroxydecanoyl-CoA <=> 3-Oxodecanoyl-CoA. Reaction R04743. No gene is listed for this step.
Step 16: 3-Oxodecanoyl-CoA <=> Octanoyl-CoA + Acetyl-CoA. Octanoyl-CoA + Acetyl-CoA <=> CoA + 3-Oxodecanoyl-CoA (R03778, EC 2.3.1.16). Catalysed by acetyl-CoA acyltransferase: CP975_04715, CP975_10345, CP975_10450, CP975_28005, CP975_30860.
Step 17: Octanoyl-CoA <=> trans-Oct-2-enoyl-CoA. Octanoyl-CoA + FAD <=> trans-Oct-2-enoyl-CoA + FADH2 (R03777, EC 1.3.8.7, 1.3.8.8). Catalysed by acyl-CoA dehydrogenase: CP975_02280, CP975_06775, CP975_32560; long-chain-acyl-CoA dehydrogenase: CP975_12460.
Step 18: trans-Oct-2-enoyl-CoA <=> (S)-3-Hydroxyoctanoyl-CoA. (S)-3-Hydroxyoctanoyl-CoA <=> trans-Oct-2-enoyl-CoA + H2O (R04746, EC 4.2.1.17). Catalysed by enoyl-CoA hydratase: CP975_25010; 3-hydroxyacyl-CoA dehydrogenase / enoyl-CoA hydratase / 3-hydroxybutyryl-CoA epimerase: CP975_31080.
Step 19: (S)-3-Hydroxyoctanoyl-CoA <=> 3-Oxooctanoyl-CoA. (S)-3-Hydroxyoctanoyl-CoA + NAD+ <=> 3-Oxooctanoyl-CoA + NADH + H+ (R04745, EC 1.1.1.35). Catalysed by 3-hydroxyacyl-CoA dehydrogenase / enoyl-CoA hydratase / 3-hydroxybutyryl-CoA epimerase: CP975_31080.
Step 20: 3-Oxooctanoyl-CoA <=> Hexanoyl-CoA + Acetyl-CoA. Hexanoyl-CoA + Acetyl-CoA <=> CoA + 3-Oxooctanoyl-CoA (R04747, EC 2.3.1.16). Catalysed by acetyl-CoA acyltransferase: CP975_04715, CP975_10345, CP975_10450, CP975_28005, CP975_30860.
Step 21: Hexanoyl-CoA <=> trans-Hex-2-enoyl-CoA. Hexanoyl-CoA + FAD <=> trans-Hex-2-enoyl-CoA + FADH2 (R04751, EC 1.3.8.7, 1.3.8.8). Catalysed by acyl-CoA dehydrogenase: CP975_02280, CP975_06775, CP975_32560; long-chain-acyl-CoA dehydrogenase: CP975_12460.
Step 22: trans-Hex-2-enoyl-CoA <=> (S)-Hydroxyhexanoyl-CoA. (S)-Hydroxyhexanoyl-CoA <=> trans-Hex-2-enoyl-CoA + H2O (R04749, EC 4.2.1.17). Catalysed by enoyl-CoA hydratase: CP975_25010; 3-hydroxyacyl-CoA dehydrogenase / enoyl-CoA hydratase / 3-hydroxybutyryl-CoA epimerase: CP975_31080.
Step 23: (S)-Hydroxyhexanoyl-CoA <=> 3-Oxohexanoyl-CoA. (S)-Hydroxyhexanoyl-CoA + NAD+ <=> 3-Oxohexanoyl-CoA + NADH + H+ (R04748, EC 1.1.1.35). Catalysed by 3-hydroxyacyl-CoA dehydrogenase / enoyl-CoA hydratase / 3-hydroxybutyryl-CoA epimerase: CP975_31080.
Step 24: 3-Oxohexanoyl-CoA <=> Butanoyl-CoA + Acetyl-CoA. Acetyl-CoA + Butanoyl-CoA <=> CoA + 3-Oxohexanoyl-CoA (R01177, EC 2.3.1.16, 2.3.1.9). Catalysed by acetyl-CoA C-acetyltransferase: CP975_14155, CP975_24665, CP975_31075, CP975_32740; acetyl-CoA acyltransferase: CP975_04715, CP975_10345, CP975_10450, CP975_28005, CP975_30860.
Step 25: Butanoyl-CoA <=> Crotonoyl-CoA. Butanoyl-CoA + FAD <=> FADH2 + Crotonoyl-CoA (R01175, EC 1.3.8.7). Catalysed by acyl-CoA dehydrogenase: CP975_02280, CP975_06775, CP975_32560.
Step 26: Crotonoyl-CoA <=> (S)-3-Hydroxybutanoyl-CoA. (S)-3-Hydroxybutanoyl-CoA <=> Crotonoyl-CoA + H2O (R03026, EC 4.2.1.17). Catalysed by enoyl-CoA hydratase: CP975_25010; 3-hydroxyacyl-CoA dehydrogenase / enoyl-CoA hydratase / 3-hydroxybutyryl-CoA epimerase: CP975_31080.
Step 27: (S)-3-Hydroxybutanoyl-CoA <=> Acetoacetyl-CoA. (S)-3-Hydroxybutanoyl-CoA + NAD+ <=> Acetoacetyl-CoA + NADH + H+ (R01975, EC 1.1.1.35). Catalysed by 3-hydroxyacyl-CoA dehydrogenase / enoyl-CoA hydratase / 3-hydroxybutyryl-CoA epimerase: CP975_31080.
Step 28: Acetoacetyl-CoA <=> Acetyl-CoA. 2 Acetyl-CoA <=> CoA + Acetoacetyl-CoA (R00238, EC 2.3.1.16, 2.3.1.9). Catalysed by acetyl-CoA C-acetyltransferase: CP975_14155, CP975_24665, CP975_31075, CP975_32740; acetyl-CoA acyltransferase: CP975_04715, CP975_10345, CP975_10450, CP975_28005, CP975_30860.

Citrate cycle (TCA cycle, Krebs cycle) (module M00009, complete in this genome):
Step 1: Acetyl-CoA + Oxaloacetate <=> Citrate. Citrate + CoA <=> Acetyl-CoA + H2O + Oxaloacetate (R00351, EC 2.3.3.1). Catalysed by citrate synthase: CP975_11000, CP975_12340, CP975_15360, CP975_26910, CP975_26915.
Step 2: Citrate <=> Isocitrate. Citrate <=> cis-Aconitate + H2O (R01325, EC 4.2.1.3). Catalysed by aconitate hydratase A / 2-methylisocitrate dehydratase: acnA (CP975_10995), acnA (CP975_27845). Then: Isocitrate <=> cis-Aconitate + H2O (R01900, EC 4.2.1.3). Catalysed by aconitate hydratase A / 2-methylisocitrate dehydratase: acnA. Alternatively: Citrate <=> Isocitrate (R01324, EC 4.2.1.3). Catalysed by aconitate hydratase A / 2-methylisocitrate dehydratase: acnA.
Step 3: Isocitrate <=> 2-Oxoglutarate. Isocitrate + NADP+ <=> Oxalosuccinate + NADPH + H+ (R01899, EC 1.1.1.42). Catalysed by isocitrate dehydrogenase: CP975_06055. Then: Oxalosuccinate <=> 2-Oxoglutarate + CO2 (R00268, EC 1.1.1.42). Catalysed by isocitrate dehydrogenase: CP975_06055. Alternatively: Isocitrate + NADP+ <=> 2-Oxoglutarate + CO2 + NADPH + H+ (R00267, EC 1.1.1.42). Catalysed by isocitrate dehydrogenase: CP975_06055.
Step 4: 2-Oxoglutarate + Enzyme N6-(lipoyl)lysine => [Dihydrolipoyllysine-residue succinyltransferase] S-succinyldihydrolipoyllysine. 2-Oxoglutarate + Thiamin diphosphate <=> 3-Carboxy-1-hydroxypropyl-ThPP + CO2 (R00621, EC 1.2.4.2). Catalysed by multifunctional 2-oxoglutarate metabolism enzyme: CP975_24170. Then: 3-Carboxy-1-hydroxypropyl-ThPP + Enzyme N6-(lipoyl)lysine <=> [Dihydrolipoyllysine-residue succinyltransferase] S-succinyldihydrolipoyllysine + Thiamin diphosphate (R03316, EC 1.2.4.2). Catalysed by multifunctional 2-oxoglutarate metabolism enzyme: CP975_24170. Alternatively: 2-Oxoglutarate + Enzyme N6-(lipoyl)lysine <=> [Dihydrolipoyllysine-residue succinyltransferase] S-succinyldihydrolipoyllysine + CO2 (R01700, EC 1.2.4.2). Catalysed by multifunctional 2-oxoglutarate metabolism enzyme: CP975_24170.
Step 5: [Dihydrolipoyllysine-residue succinyltransferase] S-succinyldihydrolipoyllysine => Succinyl-CoA + Enzyme N6-(dihydrolipoyl)lysine. Succinyl-CoA + Enzyme N6-(dihydrolipoyl)lysine <=> CoA + [Dihydrolipoyllysine-residue succinyltransferase] S-succinyldihydrolipoyllysine (R02570, EC 2.3.1.61). Catalysed by multifunctional 2-oxoglutarate metabolism enzyme: CP975_24170.
Step 6: Enzyme N6-(dihydrolipoyl)lysine <=> Enzyme N6-(lipoyl)lysine. Enzyme N6-(dihydrolipoyl)lysine + NAD+ <=> Enzyme N6-(lipoyl)lysine + NADH + H+ (R07618, EC 1.8.1.4). Catalysed by dihydrolipoyl dehydrogenase: lpdA (CP975_00730), lpdA (CP975_01530), lpdA (CP975_09595).
  Alternative to steps 4-5: 2-Oxoglutarate <=> Succinyl-CoA. 2 Reduced ferredoxin + Succinyl-CoA + CO2 + 2 H+ <=> 2 Oxidized ferredoxin + 2-Oxoglutarate + CoA (R01197, EC 1.2.7.11, 1.2.7.3). Catalysed by 2-oxoglutarate/2-oxoacid ferredoxin oxidoreductase subunit alpha: CP975_20675; 2-oxoglutarate/2-oxoacid ferredoxin oxidoreductase subunit beta: CP975_20670.
Step 7: Succinyl-CoA <=> Succinate. ATP + Succinate + CoA <=> ADP + Orthophosphate + Succinyl-CoA (R00405, EC 6.2.1.5). Catalysed by succinyl-CoA synthetase alpha subunit: sucD (CP975_21510); succinyl-CoA synthetase beta subunit: CP975_21505.
Step 8: Succinate <=> Fumarate. Quinone + Succinate <=> Hydroquinone + Fumarate (R02164, EC 1.3.5.1). Catalysed by succinate dehydrogenase flavoprotein subunit: CP975_21740, CP975_23105, CP975_31945; succinate dehydrogenase iron-sulfur subunit: CP975_21735, CP975_23100, CP975_31950; succinate dehydrogenase cytochrome b subunit: sdhC (CP975_21750), CP975_31940; succinate dehydrogenase membrane anchor subunit: CP975_21745.
Step 9: Fumarate <=> (S)-Malate. (S)-Malate <=> Fumarate + H2O (R01082, EC 4.2.1.2). Catalysed by fumarate hydratase, class I: CP975_22590; fumarate hydratase, class II: CP975_22580.
Step 10: (S)-Malate <=> Oxaloacetate. (S)-Malate + NAD+ <=> Oxaloacetate + NADH + H+ (R00342, EC 1.1.1.37). Catalysed by malate dehydrogenase: CP975_21570.

Pentose phosphate pathway (Pentose phosphate cycle) (module M00004, complete in this genome):
Step 1: beta-D-Glucose 6-phosphate <=> D-Glucono-1,5-lactone 6-phosphate. beta-D-Glucose 6-phosphate + NADP+ <=> D-Glucono-1,5-lactone 6-phosphate + NADPH + H+ (R02736, EC 1.1.1.363, 1.1.1.49). Catalysed by glucose-6-phosphate 1-dehydrogenase: CP975_08215, CP975_26095. Alternatively: beta-D-Glucose 6-phosphate + NAD+ <=> D-Glucono-1,5-lactone 6-phosphate + NADH + H+ (R10907, EC 1.1.1.363). Catalysed by glucose-6-phosphate 1-dehydrogenase: CP975_08215, CP975_26095.
Step 2: D-Glucono-1,5-lactone 6-phosphate <=> 6-Phospho-D-gluconate. D-Glucono-1,5-lactone 6-phosphate + H2O <=> 6-Phospho-D-gluconate (R02035, EC 3.1.1.31). Catalysed by 6-phosphogluconolactonase: pgl (CP975_08225); 6-phosphogluconolactonase: CP975_32890.
Step 3: 6-Phospho-D-gluconate <=> D-Ribulose 5-phosphate. 6-Phospho-D-gluconate + NADP+ <=> D-Ribulose 5-phosphate + CO2 + NADPH + H+ (R01528, EC 1.1.1.44). Catalysed by 6-phosphogluconate dehydrogenase: gnd (CP975_17715), gnd (CP975_26110). Alternatively: 6-Phospho-D-gluconate + NAD+ <=> D-Ribulose 5-phosphate + CO2 + NADH + H+ (R10221, EC 1.1.1.343). Catalysed by 6-phosphogluconate dehydrogenase: gnd.
Step 4: D-Ribulose 5-phosphate <=> D-Xylulose 5-phosphate (R01529, EC 5.1.3.1). Catalysed by ribulose-phosphate 3-epimerase: rpe (CP975_05445).
Step 5: From the product of step 3: D-Ribulose 5-phosphate <=> D-Ribose 5-phosphate. D-Ribose 5-phosphate <=> D-Ribulose 5-phosphate (R01056, EC 5.3.1.6). Catalysed by ribose 5-phosphate isomerase B: CP975_11950.
Step 6: D-Ribose 5-phosphate + D-Xylulose 5-phosphate <=> Sedoheptulose 7-phosphate + D-Glyceraldehyde 3-phosphate. Sedoheptulose 7-phosphate + D-Glyceraldehyde 3-phosphate <=> D-Ribose 5-phosphate + D-Xylulose 5-phosphate (R01641, EC 2.2.1.1). Catalysed by transketolase: CP975_08205, CP975_26085, CP975_30230, CP975_34105, CP975_34110.
Step 7: Sedoheptulose 7-phosphate + D-Glyceraldehyde 3-phosphate <=> D-Erythrose 4-phosphate + D-Fructose 6-phosphate (R08575, EC 2.2.1.2). Catalysed by transaldolase: tal (CP975_08210), tal (CP975_26090).
Step 8: D-Erythrose 4-phosphate + D-Xylulose 5-phosphate <=> D-Fructose 6-phosphate + D-Glyceraldehyde 3-phosphate. D-Fructose 6-phosphate + D-Glyceraldehyde 3-phosphate <=> D-Erythrose 4-phosphate + D-Xylulose 5-phosphate (R01067, EC 2.2.1.1). Catalysed by transketolase: CP975_08205, CP975_26085, CP975_30230, CP975_34105, CP975_34110.
Step 9: D-Fructose 6-phosphate <=> alpha-D-Glucose 6-phosphate. alpha-D-Glucose 6-phosphate <=> D-Fructose 6-phosphate (R13199, EC 5.3.1.9). Catalysed by glucose-6-phosphate isomerase: CP975_08235, CP975_26105.
Step 10: alpha-D-Glucose 6-phosphate <=> beta-D-Glucose 6-phosphate (R02739, EC 5.3.1.9). Catalysed by glucose-6-phosphate isomerase: CP975_08235, CP975_26105.

Valine/isoleucine biosynthesis, pyruvate => valine / 2-oxobutanoate => isoleucine (module M00019, complete in this genome):
Step 1: Pyruvate <=> (S)-2-Acetolactate. (S)-2-Acetolactate + CO2 <=> 2 Pyruvate (R00226, EC 2.2.1.6). Catalysed by acetolactate synthase I/II/III large subunit: CP975_02590, CP975_06670, CP975_12425, CP975_25310; acetolactate synthase I/III small subunit: ilvN (CP975_25315).
Step 2: (S)-2-Acetolactate <=> 3-Hydroxy-3-methyl-2-oxobutanoic acid (R05071, EC 1.1.1.86). Catalysed by ketol-acid reductoisomerase: ilvC (CP975_25320).
Step 3: 3-Hydroxy-3-methyl-2-oxobutanoic acid => (R)-2,3-Dihydroxy-3-methylbutanoate. (R)-2,3-Dihydroxy-3-methylbutanoate + NADP+ <=> 3-Hydroxy-3-methyl-2-oxobutanoic acid + NADPH + H+ (R04440, EC 1.1.1.86). Catalysed by ketol-acid reductoisomerase: ilvC.
  Alternative to steps 2-3: (S)-2-Acetolactate => (R)-2,3-Dihydroxy-3-methylbutanoate. (R)-2,3-Dihydroxy-3-methylbutanoate + NADP+ <=> (S)-2-Acetolactate + NADPH + H+ (R04439, EC 1.1.1.86). Catalysed by ketol-acid reductoisomerase: ilvC.
Step 4: (R)-2,3-Dihydroxy-3-methylbutanoate <=> 3-Methyl-2-oxobutanoic acid. (R)-2,3-Dihydroxy-3-methylbutanoate <=> 3-Methyl-2-oxobutanoic acid + H2O (R04441, EC 4.2.1.9). Catalysed by dihydroxy-acid dehydratase: CP975_19935.
Step 5: 3-Methyl-2-oxobutanoic acid <=> L-Valine. L-Valine + 2-Oxoglutarate <=> 3-Methyl-2-oxobutanoic acid + L-Glutamate (R01214, EC 2.6.1.42). Catalysed by branched-chain amino acid aminotransferase: CP975_05830, CP975_25405.
Step 6: New starting compound: 2-Oxobutanoate <=> (S)-2-Aceto-2-hydroxybutanoate. Pyruvate + 2-Oxobutanoate <=> (S)-2-Aceto-2-hydroxybutanoate + CO2 (R08648, EC 2.2.1.6). Catalysed by acetolactate synthase I/II/III large subunit: CP975_02590, CP975_06670, CP975_12425, CP975_25310; acetolactate synthase I/III small subunit: ilvN.
Step 7: (S)-2-Aceto-2-hydroxybutanoate <=> (R)-3-Hydroxy-3-methyl-2-oxopentanoate (R05069, EC 1.1.1.86). Catalysed by ketol-acid reductoisomerase: ilvC.
Step 8: (R)-3-Hydroxy-3-methyl-2-oxopentanoate => (R)-2,3-Dihydroxy-3-methylpentanoate. (R)-2,3-Dihydroxy-3-methylpentanoate + NADP+ <=> (R)-3-Hydroxy-3-methyl-2-oxopentanoate + NADPH + H+ (R05068, EC 1.1.1.86). Catalysed by ketol-acid reductoisomerase: ilvC.
Step 9: (R)-2,3-Dihydroxy-3-methylpentanoate <=> (S)-3-Methyl-2-oxopentanoic acid. (R)-2,3-Dihydroxy-3-methylpentanoate <=> (S)-3-Methyl-2-oxopentanoic acid + H2O (R05070, EC 4.2.1.9). Catalysed by dihydroxy-acid dehydratase: CP975_19935.
Step 10: (S)-3-Methyl-2-oxopentanoic acid <=> L-Isoleucine. L-Isoleucine + 2-Oxoglutarate <=> (S)-3-Methyl-2-oxopentanoic acid + L-Glutamate (R02199, EC 2.6.1.42). Catalysed by branched-chain amino acid aminotransferase: CP975_05830, CP975_25405.

De novo purine biosynthesis, PRPP + glutamine => IMP (module M00048, complete in this genome):
Step 1: 5-Phospho-alpha-D-ribose 1-diphosphate + L-Glutamine <=> 5-Phosphoribosylamine. 5-Phosphoribosylamine + Diphosphate + L-Glutamate <=> L-Glutamine + 5-Phospho-alpha-D-ribose 1-diphosphate + H2O (R01072, EC 2.4.2.14). Catalysed by amidophosphoribosyltransferase: CP975_16830.
Step 2: 5-Phosphoribosylamine <=> 5'-Phosphoribosylglycinamide. ATP + 5-Phosphoribosylamine + Glycine <=> ADP + Orthophosphate + 5'-Phosphoribosylglycinamide (R04144, EC 6.3.4.13). Catalysed by phosphoribosylamine---glycine ligase: purD (CP975_16930).
Step 3: 5'-Phosphoribosylglycinamide <=> 5'-Phosphoribosyl-N-formylglycinamide. 10-Formyltetrahydrofolate + 5'-Phosphoribosylglycinamide <=> Tetrahydrofolate + 5'-Phosphoribosyl-N-formylglycinamide (R04325, EC 2.1.2.2). Catalysed by phosphoribosylglycinamide formyltransferase 1: CP975_21530.
Step 4: 5'-Phosphoribosyl-N-formylglycinamide <=> 2-(Formamido)-N1-(5'-phosphoribosyl)acetamidine. ATP + 5'-Phosphoribosyl-N-formylglycinamide + L-Glutamine + H2O <=> ADP + Orthophosphate + 2-(Formamido)-N1-(5'-phosphoribosyl)acetamidine + L-Glutamate (R04463, EC 6.3.5.3). Catalysed by phosphoribosylformylglycinamidine synthase subunit PurS: purS (CP975_16870); phosphoribosylformylglycinamidine synthase subunit PurQ / glutaminase: purQ (CP975_16865); phosphoribosylformylglycinamidine synthase subunit PurL: purL (CP975_16860).
Step 5: 2-(Formamido)-N1-(5'-phosphoribosyl)acetamidine <=> Aminoimidazole ribotide. ATP + 2-(Formamido)-N1-(5'-phosphoribosyl)acetamidine <=> ADP + Orthophosphate + Aminoimidazole ribotide (R04208, EC 6.3.3.1). Catalysed by phosphoribosylformylglycinamidine cyclo-ligase: CP975_16825.
Step 6: Aminoimidazole ribotide <=> 5-Carboxyamino-1-(5-phospho-D-ribosyl)imidazole. ATP + Aminoimidazole ribotide + HCO3- <=> ADP + Orthophosphate + 5-Carboxyamino-1-(5-phospho-D-ribosyl)imidazole (R07404, EC 6.3.4.18). Catalysed by 5-(carboxyamino)imidazole ribonucleotide synthase: CP975_13990.
Step 7: 5-Carboxyamino-1-(5-phospho-D-ribosyl)imidazole <=> 1-(5-Phospho-D-ribosyl)-5-amino-4-imidazolecarboxylate (R07405, EC 5.4.99.18). Catalysed by 5-(carboxyamino)imidazole ribonucleotide mutase: purE (CP975_13985).
Step 8: 1-(5-Phospho-D-ribosyl)-5-amino-4-imidazolecarboxylate <=> 1-(5'-Phosphoribosyl)-5-amino-4-(N-succinocarboxamide)-imidazole. ATP + 1-(5-Phospho-D-ribosyl)-5-amino-4-imidazolecarboxylate + L-Aspartate <=> ADP + Orthophosphate + 1-(5'-Phosphoribosyl)-5-amino-4-(N-succinocarboxamide)-imidazole (R04591, EC 6.3.2.6). Catalysed by phosphoribosylaminoimidazole-succinocarboxamide synthase: CP975_16915.
Step 9: 1-(5'-Phosphoribosyl)-5-amino-4-(N-succinocarboxamide)-imidazole <=> 1-(5'-Phosphoribosyl)-5-amino-4-imidazolecarboxamide. 1-(5'-Phosphoribosyl)-5-amino-4-(N-succinocarboxamide)-imidazole <=> Fumarate + 1-(5'-Phosphoribosyl)-5-amino-4-imidazolecarboxamide (R04559, EC 4.3.2.2). Catalysed by adenylosuccinate lyase: CP975_01895.
Step 10: 1-(5'-Phosphoribosyl)-5-amino-4-imidazolecarboxamide <=> 1-(5'-Phosphoribosyl)-5-formamido-4-imidazolecarboxamide. 10-Formyltetrahydrofolate + 1-(5'-Phosphoribosyl)-5-amino-4-imidazolecarboxamide <=> Tetrahydrofolate + 1-(5'-Phosphoribosyl)-5-formamido-4-imidazolecarboxamide (R04560, EC 2.1.2.3). Catalysed by phosphoribosylaminoimidazolecarboxamide formyltransferase / IMP cyclohydrolase: purH (CP975_21535).
Step 11: 1-(5'-Phosphoribosyl)-5-formamido-4-imidazolecarboxamide <=> IMP. IMP + H2O <=> 1-(5'-Phosphoribosyl)-5-formamido-4-imidazolecarboxamide (R01127, EC 3.5.4.10). Catalysed by phosphoribosylaminoimidazolecarboxamide formyltransferase / IMP cyclohydrolase: purH.

Glycolysis (Embden-Meyerhof pathway), glucose => pyruvate (module M00001, complete in this genome):
Step 1: alpha-D-Glucose <=> alpha-D-Glucose 6-phosphate. ATP + alpha-D-Glucose <=> ADP + alpha-D-Glucose 6-phosphate (R01786, EC 2.7.1.2). Catalysed by glucokinase: CP975_04120, CP975_09350, CP975_15880, CP975_29430. Alternatively: Polyphosphate + alpha-D-Glucose <=> Polyphosphate + alpha-D-Glucose 6-phosphate (R02189, EC 2.7.1.63). Catalysed by polyphosphate glucokinase: CP975_22640.
Step 2: alpha-D-Glucose 6-phosphate <=> D-Fructose 6-phosphate. Reaction R13199 (CP975_08235, CP975_26105), as in step 9 of module M00004.
Step 3: D-Fructose 6-phosphate <=> D-Fructose 1,6-bisphosphate. ATP + D-Fructose 6-phosphate <=> ADP + D-Fructose 1,6-bisphosphate (R00756, EC 2.7.1.11). Catalysed by ATP-dependent phosphofructokinase / diphosphate-dependent phosphofructokinase: CP975_01640, CP975_09315, CP975_24825.
Step 4: D-Fructose 1,6-bisphosphate <=> Glycerone phosphate + D-Glyceraldehyde 3-phosphate (R01068, EC 4.1.2.13). Catalysed by fructose-bisphosphate aldolase, class II: CP975_15895, CP975_18560.
Step 5: Glycerone phosphate <=> D-Glyceraldehyde 3-phosphate. D-Glyceraldehyde 3-phosphate <=> Glycerone phosphate (R01015, EC 5.3.1.1). Catalysed by triosephosphate isomerase (TIM): CP975_08250.
Step 6: D-Glyceraldehyde 3-phosphate <=> 3-Phospho-D-glyceroyl phosphate. D-Glyceraldehyde 3-phosphate + Orthophosphate + NAD+ <=> 3-Phospho-D-glyceroyl phosphate + NADH + H+ (R01061, EC 1.2.1.12). Catalysed by glyceraldehyde 3-phosphate dehydrogenase (phosphorylating): gap (CP975_03000), gap (CP975_08260), CP975_31050.
Step 7: 3-Phospho-D-glyceroyl phosphate <=> 3-Phospho-D-glycerate. ATP + 3-Phospho-D-glycerate <=> ADP + 3-Phospho-D-glyceroyl phosphate (R01512, EC 2.7.2.3). Catalysed by phosphoglycerate kinase: pgk (CP975_08255).
Step 8: 3-Phospho-D-glycerate <=> 2-Phospho-D-glycerate. 2-Phospho-D-glycerate <=> 3-Phospho-D-glycerate (R01518, EC 5.4.2.11). Catalysed by 2,3-bisphosphoglycerate-dependent phosphoglycerate mutase: CP975_16175; 2,3-bisphosphoglycerate-dependent phosphoglycerate mutase: CP975_02245.
Step 9: 2-Phospho-D-glycerate <=> Phosphoenolpyruvate. 2-Phospho-D-glycerate <=> Phosphoenolpyruvate + H2O (R00658, EC 4.2.1.11). Catalysed by enolase 1/2/3: CP975_14245.
Step 10: Phosphoenolpyruvate <=> Pyruvate. ATP + Pyruvate <=> ADP + Phosphoenolpyruvate (R00200, EC 2.7.1.40). Catalysed by pyruvate kinase: pyk (CP975_08690), pyk (CP975_24810).

Histidine biosynthesis, PRPP => histidine (module M00026, complete in this genome):
Step 1: 5-Phospho-alpha-D-ribose 1-diphosphate <=> 1-(5-Phospho-D-ribosyl)-ATP. 1-(5-Phospho-D-ribosyl)-ATP + Diphosphate <=> ATP + 5-Phospho-alpha-D-ribose 1-diphosphate (R01071, EC 2.4.2.17). Catalysed by ATP phosphoribosyltransferase: CP975_05330.
Step 2: 1-(5-Phospho-D-ribosyl)-ATP <=> Phosphoribosyl-AMP. 1-(5-Phospho-D-ribosyl)-ATP + H2O <=> Phosphoribosyl-AMP + Diphosphate (R04035, EC 3.6.1.31). Catalysed by phosphoribosyl-ATP pyrophosphohydrolase: CP975_05335.
Step 3: Phosphoribosyl-AMP <=> 5-(5-Phospho-D-ribosylaminoformimino)-1-(5-phosphoribosyl)-imidazole-4-carboxamide. Phosphoribosyl-AMP + H2O <=> 5-(5-Phospho-D-ribosylaminoformimino)-1-(5-phosphoribosyl)-imidazole-4-carboxamide (R04037, EC 3.5.4.19). Catalysed by phosphoribosyl-AMP cyclohydrolase: hisI (CP975_08910).
Step 4: 5-(5-Phospho-D-ribosylaminoformimino)-1-(5-phosphoribosyl)-imidazole-4-carboxamide <=> N-(5'-Phospho-D-1'-ribulosylformimino)-5-amino-1-(5''-phospho-D-ribosyl)-4-imidazolecarboxamide (R04640, EC 5.3.1.16). Catalysed by phosphoribosyl isomerase A: priA (CP975_08930).
Step 5: N-(5'-Phospho-D-1'-ribulosylformimino)-5-amino-1-(5''-phospho-D-ribosyl)-4-imidazolecarboxamide <=> D-erythro-1-(Imidazol-4-yl)glycerol 3-phosphate. N-(5'-Phospho-D-1'-ribulosylformimino)-5-amino-1-(5''-phospho-D-ribosyl)-4-imidazolecarboxamide + L-Glutamine <=> D-erythro-1-(Imidazol-4-yl)glycerol 3-phosphate + 1-(5'-Phosphoribosyl)-5-amino-4-imidazolecarboxamide + L-Glutamate (R04558, EC 4.3.2.10). Catalysed by imidazole glycerol-phosphate synthase subunit HisF: hisF (CP975_08920); imidazole glycerol-phosphate synthase subunit HisH: hisH (CP975_08935).
Step 6: D-erythro-1-(Imidazol-4-yl)glycerol 3-phosphate <=> 3-(Imidazol-4-yl)-2-oxopropyl phosphate. D-erythro-1-(Imidazol-4-yl)glycerol 3-phosphate <=> 3-(Imidazol-4-yl)-2-oxopropyl phosphate + H2O (R03457, EC 4.2.1.19). Catalysed by imidazoleglycerol-phosphate dehydratase: hisB (CP975_08940).
Step 7: 3-(Imidazol-4-yl)-2-oxopropyl phosphate <=> L-Histidinol phosphate. L-Histidinol phosphate + 2-Oxoglutarate <=> 3-(Imidazol-4-yl)-2-oxopropyl phosphate + L-Glutamate (R03243, EC 2.6.1.9). Catalysed by histidinol-phosphate aminotransferase: CP975_07835, CP975_08945, hisC (CP975_17410).
Step 8: L-Histidinol phosphate <=> L-Histidinol. L-Histidinol phosphate + H2O <=> L-Histidinol + Orthophosphate (R03013, EC 3.1.3.15). Catalysed by histidinol-phosphatase: hisN (CP975_23720).
Step 9: L-Histidinol <=> L-Histidinal. L-Histidinol + NAD+ <=> L-Histidinal + NADH + H+ (R03012, EC 1.1.1.23). Catalysed by histidinol dehydrogenase: hisD (CP975_08950).
Step 10: L-Histidinal <=> L-Histidine. L-Histidinal + H2O + NAD+ <=> L-Histidine + NADH + H+ (R01163, EC 1.1.1.23). Catalysed by histidinol dehydrogenase: hisD.

Lysine biosynthesis, succinyl-DAP pathway, aspartate => lysine (module M00016, complete in this genome):
Step 1: L-Aspartate <=> 4-Phospho-L-aspartate. ATP + L-Aspartate <=> ADP + 4-Phospho-L-aspartate (R00480, EC 2.7.2.4). Catalysed by aspartate kinase: CP975_18725.
Step 2: 4-Phospho-L-aspartate <=> L-Aspartate 4-semialdehyde. L-Aspartate 4-semialdehyde + Orthophosphate + NADP+ <=> 4-Phospho-L-aspartate + NADPH + H+ (R02291, EC 1.2.1.11). Catalysed by aspartate-semialdehyde dehydrogenase: CP975_12025, CP975_18730.
Step 3: L-Aspartate 4-semialdehyde <=> (2S,4S)-4-Hydroxy-2,3,4,5-tetrahydrodipicolinate. L-Aspartate 4-semialdehyde + Pyruvate <=> (2S,4S)-4-Hydroxy-2,3,4,5-tetrahydrodipicolinate + H2O (R10147, EC 4.3.3.7). Catalysed by 4-hydroxy-tetrahydrodipicolinate synthase: CP975_11375, dapA (CP975_26460), CP975_31410.
Step 4: (2S,4S)-4-Hydroxy-2,3,4,5-tetrahydrodipicolinate <=> 2,3,4,5-Tetrahydrodipicolinate. 2,3,4,5-Tetrahydrodipicolinate + NAD+ + H2O <=> (2S,4S)-4-Hydroxy-2,3,4,5-tetrahydrodipicolinate + NADH + H+ (R04198, EC 1.17.1.8). Catalysed by 4-hydroxy-tetrahydrodipicolinate reductase: CP975_26435. Alternatively: 2,3,4,5-Tetrahydrodipicolinate + NADP+ + H2O <=> (2S,4S)-4-Hydroxy-2,3,4,5-tetrahydrodipicolinate + NADPH + H+ (R04199, EC 1.17.1.8). Catalysed by 4-hydroxy-tetrahydrodipicolinate reductase: CP975_26435.
Step 5: 2,3,4,5-Tetrahydrodipicolinate <=> N-Succinyl-2-L-amino-6-oxoheptanedioate. Succinyl-CoA + 2,3,4,5-Tetrahydrodipicolinate + H2O <=> CoA + N-Succinyl-2-L-amino-6-oxoheptanedioate (R04365, EC 2.3.1.117). Catalysed by 2,3,4,5-tetrahydropyridine-2,6-dicarboxylate N-succinyltransferase: dapD (CP975_08115).
Step 6: N-Succinyl-2-L-amino-6-oxoheptanedioate <=> N-Succinyl-LL-2,6-diaminoheptanedioate. N-Succinyl-LL-2,6-diaminoheptanedioate + 2-Oxoglutarate <=> N-Succinyl-2-L-amino-6-oxoheptanedioate + L-Glutamate (R04475, EC 2.6.1.17). Catalysed by acetylornithine/N-succinyldiaminopimelate aminotransferase: CP975_06010; N-succinyldiaminopimelate aminotransferase: CP975_00200, dapC (CP975_18525).
Step 7: N-Succinyl-LL-2,6-diaminoheptanedioate <=> LL-2,6-Diaminoheptanedioate. N-Succinyl-LL-2,6-diaminoheptanedioate + H2O <=> Succinate + LL-2,6-Diaminoheptanedioate (R02734, EC 3.5.1.18). Catalysed by succinyl-diaminopimelate desuccinylase: CP975_04355, CP975_23295.
Step 8: LL-2,6-Diaminoheptanedioate <=> meso-2,6-Diaminoheptanedioate (R02735, EC 5.1.1.7). Catalysed by diaminopimelate epimerase: CP975_26700, CP975_27465.
Step 9: meso-2,6-Diaminoheptanedioate <=> L-Lysine. meso-2,6-Diaminoheptanedioate <=> L-Lysine + CO2 (R00451, EC 4.1.1.20). Catalysed by diaminopimelate decarboxylase: lysA (CP975_01900), CP975_14080, lysA (CP975_24435), CP975_28160.

Cobalamin biosynthesis, cobyrinate a,c-diamide => cobalamin (module M00122, complete in this genome):
Step 1: Cob(II)yrinate a,c diamide <=> Adenosyl cobyrinate a,c diamide. 2 ATP + 2 Cob(II)yrinate a,c diamide + [Reduced NADPH---hemoprotein reductase] <=> 2 Triphosphate + 2 Adenosyl cobyrinate a,c diamide + [Oxidized NADPH---hemoprotein reductase] (R12184, EC 2.5.1.17). Catalysed by cob(I)alamin adenosyltransferase: CP975_24570; cob(I)alamin adenosyltransferase: cobO (CP975_07820).
Step 2: Adenosyl cobyrinate a,c diamide <=> Adenosyl cobyrinate hexaamide. Adenosyl cobyrinate a,c diamide + 4 L-Glutamine + 4 ATP + 4 H2O <=> Adenosyl cobyrinate hexaamide + 4 L-Glutamate + 4 Orthophosphate + 4 ADP (R05225, EC 6.3.5.10). Catalysed by adenosylcobyric acid synthase: CP975_07810.
Step 3: Adenosyl cobyrinate hexaamide <=> Adenosyl cobinamide. ATP + Adenosyl cobyrinate hexaamide + (R)-1-Aminopropan-2-ol <=> ADP + Orthophosphate + Adenosyl cobinamide (R07302, EC 6.3.1.10). Catalysed by adenosylcobinamide-phosphate synthase: CP975_07805.
Step 4: Adenosyl cobinamide <=> Adenosyl cobinamide phosphate. Adenosyl cobinamide + ATP <=> Adenosyl cobinamide phosphate + ADP (R05221, EC 2.7.1.156). Catalysed by adenosylcobinamide kinase / adenosylcobinamide-phosphate guanylyltransferase: CP975_09555. Alternatively: Adenosyl cobinamide + GTP <=> Adenosyl cobinamide phosphate + GDP (R06558, EC 2.7.1.156). Catalysed by adenosylcobinamide kinase / adenosylcobinamide-phosphate guanylyltransferase: CP975_09555.
